Pathway: Carbon metabolism - Helicobacter pylori Cuz20
KEGG pathway hpu01200
Organism: Helicobacter pylori Cuz20 (Prokaryotes > Bacteria > Campylobacterota > Helicobacter)
Derived from the reference map by orthology, which does not show that the pathway is active here.
Class: Pathway map

Carbon metabolism is the most basic aspect of life. This map presents an overall view of central carbon metabolism, where the number of carbons is shown for each compound denoted by a circle, excluding a cofactor (CoA, CoM, THF, or THMPT) that is replaced by an asterisk. The map contains carbon utilization pathways of glycolysis (map00010), pentose phosphate pathway (map00030), and citrate cycle (map00020), and six known carbon fixation pathways (map00710 and map00720) as well as some pathways of methane metabolism (map00680). The six carbon fixation pathways are: (1) reductive pentose phosphate cycle (Calvin cycle) in plants and cyanobacteria that perform oxygenic photosynthesis, (2) reductive citrate cycle in photosynthetic green sulfur bacteria and some chemolithoautotrophs, (3) 3-hydroxypropionate bi-cycle in photosynthetic green nonsulfur bacteria, two variants of 4-hydroxybutyrate pathways in Crenarchaeota called (4) hydroxypropionate-hydroxybutyrate cycle and (5) dicarboxylate-hydroxybutyrate cycle, and (6) reductive acetyl-CoA pathway in methanogenic bacteria.

## Pentose phosphate pathway, non-oxidative phase, fructose-6P => ribose-5P (module M00007, complete in this genome)
Step 1: D-Fructose 6-phosphate + D-Glyceraldehyde 3-phosphate <=> D-Erythrose 4-phosphate + D-Xylulose 5-phosphate (R01067, EC 2.2.1.1). Catalysed by transketolase: HPCU_02125.
Step 2: D-Erythrose 4-phosphate + D-Fructose 6-phosphate <=> Sedoheptulose 7-phosphate + D-Glyceraldehyde 3-phosphate. Sedoheptulose 7-phosphate + D-Glyceraldehyde 3-phosphate <=> D-Erythrose 4-phosphate + D-Fructose 6-phosphate (R08575, EC 2.2.1.2). Catalysed by transaldolase: HPCU_07535.
Step 3: Sedoheptulose 7-phosphate + D-Glyceraldehyde 3-phosphate <=> D-Ribose 5-phosphate + D-Xylulose 5-phosphate (R01641, EC 2.2.1.1). Catalysed by transketolase: HPCU_02125.
Step 4: D-Xylulose 5-phosphate <=> D-Ribulose 5-phosphate. D-Ribulose 5-phosphate <=> D-Xylulose 5-phosphate (R01529, EC 5.1.3.1). Catalysed by ribulose-phosphate 3-epimerase: HPCU_07820.
Step 5: D-Ribulose 5-phosphate <=> D-Ribose 5-phosphate. D-Ribose 5-phosphate <=> D-Ribulose 5-phosphate (R01056, EC 5.3.1.6). Catalysed by ribose 5-phosphate isomerase B: HPCU_03135.

## Entner-Doudoroff pathway, glucose-6P => glyceraldehyde-3P + pyruvate (module M00008, complete in this genome)
Step 1: beta-D-Glucose 6-phosphate => D-Glucono-1,5-lactone 6-phosphate. beta-D-Glucose 6-phosphate + NADP+ <=> D-Glucono-1,5-lactone 6-phosphate + NADPH + H+ (R02736, EC 1.1.1.363, 1.1.1.49). Catalysed by glucose-6-phosphate 1-dehydrogenase: HPCU_05575.
Step 2: D-Glucono-1,5-lactone 6-phosphate => 6-Phospho-D-gluconate. D-Glucono-1,5-lactone 6-phosphate + H2O <=> 6-Phospho-D-gluconate (R02035, EC 3.1.1.31). Catalysed by 6-phosphogluconolactonase: HPCU_05580.
Step 3: 6-Phospho-D-gluconate => 2-Dehydro-3-deoxy-6-phospho-D-gluconate. 6-Phospho-D-gluconate <=> 2-Dehydro-3-deoxy-6-phospho-D-gluconate + H2O (R02036, EC 4.2.1.12). Catalysed by phosphogluconate dehydratase: HPCU_05570.
Step 4: 2-Dehydro-3-deoxy-6-phospho-D-gluconate <=> D-Glyceraldehyde 3-phosphate + Pyruvate (R05605, EC 4.1.2.14). Catalysed by 2-dehydro-3-deoxyphosphogluconate aldolase / (4S)-4-hydroxy-2-oxoglutarate aldolase: HPCU_05565.

## Citrate cycle, first carbon oxidation, oxaloacetate => 2-oxoglutarate (module M00010, complete in this genome)
Step 1: Oxaloacetate + Acetyl-CoA <=> Citrate. Citrate + CoA <=> Acetyl-CoA + H2O + Oxaloacetate (R00351, EC 2.3.3.1). Catalysed by citrate synthase: gltA (HPCU_00115).
Step 2: Citrate => Isocitrate. Citrate <=> cis-Aconitate + H2O (R01325, EC 4.2.1.3). Catalysed by aconitate hydratase 2 / 2-methylisocitrate dehydratase: HPCU_04140. Then: Isocitrate <=> cis-Aconitate + H2O (R01900, EC 4.2.1.3). Catalysed by aconitate hydratase 2 / 2-methylisocitrate dehydratase: HPCU_04140. Alternatively: Citrate <=> Isocitrate (R01324, EC 4.2.1.3). Catalysed by aconitate hydratase 2 / 2-methylisocitrate dehydratase: HPCU_04140.
Step 3: Isocitrate => 2-Oxoglutarate. Isocitrate + NADP+ <=> Oxalosuccinate + NADPH + H+ (R01899, EC 1.1.1.42). Catalysed by isocitrate dehydrogenase: HPCU_00120. Then: Oxalosuccinate <=> 2-Oxoglutarate + CO2 (R00268, EC 1.1.1.42). Catalysed by isocitrate dehydrogenase: HPCU_00120. Alternatively: Isocitrate + NADP+ <=> 2-Oxoglutarate + CO2 + NADPH + H+ (R00267, EC 1.1.1.42). Catalysed by isocitrate dehydrogenase: HPCU_00120.

## Cysteine biosynthesis, serine => cysteine (module M00021, complete in this genome)
Step 1: L-Serine => O-Acetyl-L-serine. L-Serine + Acetyl-CoA <=> O-Acetyl-L-serine + CoA (R00586, EC 2.3.1.30). Catalysed by serine O-acetyltransferase: HPCU_06170.
Step 2: O-Acetyl-L-serine + Hydrogen sulfide => L-Cysteine. O-Acetyl-L-serine + Hydrogen sulfide <=> L-Cysteine + Acetate (R00897, EC 2.5.1.47). Catalysed by cysteine synthase: HPCU_00505.

## Reductive pentose phosphate cycle (Calvin cycle) (module M00165, partly present)
Step 1: CO2 + D-Ribulose 1,5-bisphosphate => 3-Phospho-D-glycerate. Reaction R00024. No gene is listed for this step.
Step 2: 3-Phospho-D-glycerate <=> 3-Phospho-D-glyceroyl phosphate. ATP + 3-Phospho-D-glycerate <=> ADP + 3-Phospho-D-glyceroyl phosphate (R01512, EC 2.7.2.3). Catalysed by phosphoglycerate kinase: pgk (HPCU_06870).
Step 3: 3-Phospho-D-glyceroyl phosphate <=> D-Glyceraldehyde 3-phosphate. D-Glyceraldehyde 3-phosphate + Orthophosphate + NAD+ <=> 3-Phospho-D-glyceroyl phosphate + NADH + H+ (R01061, EC 1.2.1.12). Catalysed by glyceraldehyde 3-phosphate dehydrogenase (phosphorylating): HPCU_04840, HPCU_06875.
Step 4: D-Glyceraldehyde 3-phosphate <=> Glycerone phosphate (R01015, EC 5.3.1.1). Catalysed by triosephosphate isomerase (TIM): tpiA (HPCU_00940).
Step 5: D-Glyceraldehyde 3-phosphate + Glycerone phosphate <=> D-Fructose 1,6-bisphosphate. D-Fructose 1,6-bisphosphate <=> Glycerone phosphate + D-Glyceraldehyde 3-phosphate (R01068, EC 4.1.2.13). Catalysed by fructose-bisphosphate aldolase, class II: HPCU_00840.
Step 6: D-Fructose 1,6-bisphosphate => D-Fructose 6-phosphate. D-Fructose 1,6-bisphosphate + H2O <=> D-Fructose 6-phosphate + Orthophosphate (R00762, EC 3.1.3.11). Catalysed by fructose-1,6-bisphosphatase I: HPCU_07825.
Step 7: D-Fructose 6-phosphate + D-Glyceraldehyde 3-phosphate <=> D-Erythrose 4-phosphate + D-Xylulose 5-phosphate. Reaction R01067 (HPCU_02125), as in step 1 of module M00007.
Step 8: D-Erythrose 4-phosphate + Glycerone phosphate => Sedoheptulose 1,7-bisphosphate. Sedoheptulose 1,7-bisphosphate <=> Glycerone phosphate + D-Erythrose 4-phosphate (R01829, EC 4.1.2.13). Catalysed by fructose-bisphosphate aldolase, class II: HPCU_00840.
Step 9: From the product of step 7: D-Erythrose 4-phosphate + D-Fructose 6-phosphate <=> Sedoheptulose 7-phosphate + D-Glyceraldehyde 3-phosphate. Reaction R08575 (HPCU_07535), as in step 2 of module M00007.
Step 10: From the product of step 8: Sedoheptulose 1,7-bisphosphate => Sedoheptulose 7-phosphate. Reaction R01845. No gene is listed for this step.
Step 11: Sedoheptulose 7-phosphate + D-Glyceraldehyde 3-phosphate <=> D-Ribose 5-phosphate + D-Xylulose 5-phosphate. Reaction R01641 (HPCU_02125), as in step 3 of module M00007.
Step 12: D-Ribose 5-phosphate <=> D-Ribulose 5-phosphate. Reaction R01056 (HPCU_03135), as in step 5 of module M00007.
Step 13: From the product of step 11: D-Xylulose 5-phosphate <=> D-Ribulose 5-phosphate. Reaction R01529 (HPCU_07820), as in step 4 of module M00007.
Step 14: D-Ribulose 5-phosphate => D-Ribulose 1,5-bisphosphate. Reaction R01523. No gene is listed for this step.

## Pentose phosphate pathway (Pentose phosphate cycle) (module M00004, partly present)
Step 1: beta-D-Glucose 6-phosphate => D-Glucono-1,5-lactone 6-phosphate. Reaction R02736 (HPCU_05575), as in step 1 of module M00008. Alternatively: beta-D-Glucose 6-phosphate + NAD+ <=> D-Glucono-1,5-lactone 6-phosphate + NADH + H+ (R10907, EC 1.1.1.363). Catalysed by glucose-6-phosphate 1-dehydrogenase: HPCU_05575.
Step 2: D-Glucono-1,5-lactone 6-phosphate => 6-Phospho-D-gluconate. Reaction R02035 (HPCU_05580), as in step 2 of module M00008.
Step 3: 6-Phospho-D-gluconate => D-Ribulose 5-phosphate. Reaction R01528 or R10221. No gene is listed for this step.
Step 4: D-Ribulose 5-phosphate <=> D-Xylulose 5-phosphate. Reaction R01529 (HPCU_07820), as in step 4 of module M00007.
Step 5: From the product of step 3: D-Ribulose 5-phosphate <=> D-Ribose 5-phosphate. Reaction R01056 (HPCU_03135), as in step 5 of module M00007.
Step 6: D-Ribose 5-phosphate + D-Xylulose 5-phosphate <=> Sedoheptulose 7-phosphate + D-Glyceraldehyde 3-phosphate. Reaction R01641 (HPCU_02125), as in step 3 of module M00007.
Step 7: Sedoheptulose 7-phosphate + D-Glyceraldehyde 3-phosphate <=> D-Erythrose 4-phosphate + D-Fructose 6-phosphate. Reaction R08575 (HPCU_07535), as in step 2 of module M00007.
Step 8: D-Erythrose 4-phosphate + D-Xylulose 5-phosphate <=> D-Fructose 6-phosphate + D-Glyceraldehyde 3-phosphate. Reaction R01067 (HPCU_02125), as in step 1 of module M00007.
Step 9: D-Fructose 6-phosphate <=> alpha-D-Glucose 6-phosphate. alpha-D-Glucose 6-phosphate <=> D-Fructose 6-phosphate (R13199, EC 5.3.1.9). Catalysed by glucose-6-phosphate isomerase: pgi (HPCU_05930).
Step 10: alpha-D-Glucose 6-phosphate <=> beta-D-Glucose 6-phosphate (R02739, EC 5.3.1.9). Catalysed by glucose-6-phosphate isomerase: pgi.

## Glycolysis (Embden-Meyerhof pathway), glucose => pyruvate (module M00001, partly present)
Step 1: alpha-D-Glucose => alpha-D-Glucose 6-phosphate. ATP + alpha-D-Glucose <=> ADP + alpha-D-Glucose 6-phosphate (R01786, EC 2.7.1.2). Catalysed by glucokinase: glk (HPCU_05585).
Step 2: alpha-D-Glucose 6-phosphate <=> D-Fructose 6-phosphate. Reaction R13199 (pgi), as in step 9 of module M00004.
Step 3: D-Fructose 6-phosphate => D-Fructose 1,6-bisphosphate. Reaction R00756 or R05805. No gene is listed for this step.
Step 4: D-Fructose 1,6-bisphosphate <=> Glycerone phosphate + D-Glyceraldehyde 3-phosphate. Reaction R01068 (HPCU_00840), as in step 5 of module M00165.
Step 5: Glycerone phosphate <=> D-Glyceraldehyde 3-phosphate. Reaction R01015 (tpiA), as in step 4 of module M00165.
Step 6: D-Glyceraldehyde 3-phosphate <=> 3-Phospho-D-glyceroyl phosphate. Reaction R01061 (HPCU_04840, HPCU_06875), as in step 3 of module M00165.
Step 7: 3-Phospho-D-glyceroyl phosphate <=> 3-Phospho-D-glycerate. Reaction R01512 (pgk), as in step 2 of module M00165.
Step 8: 3-Phospho-D-glycerate <=> 2-Phospho-D-glycerate. 2-Phospho-D-glycerate <=> 3-Phospho-D-glycerate (R01518, EC 5.4.2.12). Catalysed by 2,3-bisphosphoglycerate-independent phosphoglycerate mutase: HPCU_05110.
Step 9: 2-Phospho-D-glycerate <=> Phosphoenolpyruvate. 2-Phospho-D-glycerate <=> Phosphoenolpyruvate + H2O (R00658, EC 4.2.1.11). Catalysed by enolase 1/2/3: eno (HPCU_00735).
Step 10: Phosphoenolpyruvate => Pyruvate. Reaction R00200. No gene is listed for this step.

## Citrate cycle (TCA cycle, Krebs cycle) (module M00009, partly present)
Step 1: Acetyl-CoA + Oxaloacetate <=> Citrate. Reaction R00351 (gltA), as in step 1 of module M00010.
Step 2: Citrate => Isocitrate. Reaction R01325 (HPCU_04140), as in step 2 of module M00010. Then: Reaction R01900 (HPCU_04140), as in step 2 of module M00010. Alternatively: Reaction R01324 (HPCU_04140), as in step 2 of module M00010.
Step 3: Isocitrate => 2-Oxoglutarate. Reaction R01899 (HPCU_00120), as in step 3 of module M00010. Then: Reaction R00268 (HPCU_00120), as in step 3 of module M00010. Alternatively: Reaction R00267 (HPCU_00120), as in step 3 of module M00010.
Step 4: 2-Oxoglutarate + Enzyme N6-(lipoyl)lysine => [Dihydrolipoyllysine-residue succinyltransferase] S-succinyldihydrolipoyllysine. Reaction R00621 then R03316 or R01700. No gene is listed for this step.
Step 5: [Dihydrolipoyllysine-residue succinyltransferase] S-succinyldihydrolipoyllysine => Succinyl-CoA + Enzyme N6-(dihydrolipoyl)lysine. Reaction R02570. No gene is listed for this step.
Step 6: Enzyme N6-(dihydrolipoyl)lysine => Enzyme N6-(lipoyl)lysine. Reaction R07618. No gene is listed for this step.
Alternative to steps 4-5: 2-Oxoglutarate <=> Succinyl-CoA. 2 Reduced ferredoxin + Succinyl-CoA + CO2 + 2 H+ <=> 2 Oxidized ferredoxin + 2-Oxoglutarate + CoA (R01197, EC 1.2.7.11, 1.2.7.3). Catalysed by 2-oxoglutarate/2-oxoacid ferredoxin oxidoreductase subunit alpha: oorA (HPCU_03220); 2-oxoglutarate/2-oxoacid ferredoxin oxidoreductase subunit beta: oorB (HPCU_03225); 2-oxoglutarate ferredoxin oxidoreductase subunit delta: oorD (HPCU_03215); 2-oxoglutarate ferredoxin oxidoreductase subunit gamma: oorC (HPCU_03230).
Step 7: Succinyl-CoA <=> Succinate. Reaction R00405 or R00432 or R00727 or R10343. No gene is listed for this step.
Step 8: Succinate <=> Fumarate. Reaction R02164. No gene is listed for this step.
Step 9: Fumarate <=> (S)-Malate. (S)-Malate <=> Fumarate + H2O (R01082, EC 4.2.1.2). Catalysed by fumarate hydratase, class II: fumC (HPCU_06770).
Step 10: (S)-Malate => Oxaloacetate. (S)-Malate + Quinone <=> Oxaloacetate + Hydroquinone (R00361, EC 1.1.5.4). Catalysed by malate dehydrogenase (quinone): HPCU_00395.

## Serine biosynthesis, glycerate-3P => serine (module M00020, partly present)
Step 1: 3-Phospho-D-glycerate => 3-Phosphonooxypyruvate. 3-Phospho-D-glycerate + NAD+ <=> 3-Phosphonooxypyruvate + NADH + H+ (R01513, EC 1.1.1.95). Catalysed by D-3-phosphoglycerate dehydrogenase / 2-oxoglutarate reductase: HPCU_05355.
Step 2: 3-Phosphonooxypyruvate => O-Phospho-L-serine. Reaction R04173. No gene is listed for this step.
Step 3: O-Phospho-L-serine => L-Serine. O-Phospho-L-serine + H2O <=> L-Serine + Orthophosphate (R00582, EC 3.1.3.3). Catalysed by phosphoserine phosphatase: HPCU_03540.

## Further reactions
Acetyl-CoA => Malonyl-CoA. ATP + Acetyl-CoA + HCO3- <=> ADP + Orthophosphate + Malonyl-CoA (R00742, EC 6.4.1.2). Catalysed by acetyl-CoA carboxylase, biotin carboxylase subunit: HPCU_05495; acetyl-CoA carboxylase carboxyl transferase subunit alpha: HPCU_03055; acetyl-CoA carboxylase carboxyl transferase subunit beta: HPCU_05000; acetyl-CoA carboxylase biotin carboxyl carrier protein: HPCU_05490.
Acetoacetyl-CoA <=> Acetyl-CoA. 2 Acetyl-CoA <=> CoA + Acetoacetyl-CoA (R00238, EC 2.3.1.9). Catalysed by acetyl-CoA C-acetyltransferase: HPCU_03715.
Acetyl-CoA <=> Pyruvate. 2 Reduced ferredoxin + Acetyl-CoA + CO2 + 2 H+ <=> 2 Oxidized ferredoxin + Pyruvate + CoA (R01196, EC 1.2.7.1, 1.2.7.11). Catalysed by pyruvate ferredoxin oxidoreductase alpha subunit: porA (HPCU_05625); pyruvate ferredoxin oxidoreductase beta subunit: HPCU_05630; pyruvate ferredoxin oxidoreductase delta subunit: porD (HPCU_05620); pyruvate ferredoxin oxidoreductase gamma subunit: HPCU_05615; 2-oxoglutarate/2-oxoacid ferredoxin oxidoreductase subunit alpha: oorA; 2-oxoglutarate/2-oxoacid ferredoxin oxidoreductase subunit beta: oorB.
Pyruvate => Phosphoenolpyruvate. ATP + Pyruvate + H2O <=> AMP + Phosphoenolpyruvate + Orthophosphate (R00199, EC 2.7.9.2). Catalysed by pyruvate, water dikinase: HPCU_00565.
Acetyl-CoA <=> Pyruvate. Pyruvate + CoA + Oxidized flavodoxin <=> Acetyl-CoA + CO2 + Reduced flavodoxin (R10866, EC 1.2.8.1). Catalysed by pyruvate synthase (flavodoxin) subunit D: porD.
Hydrogen peroxide => Oxygen. 2 Hydrogen peroxide <=> Oxygen + 2 H2O (R00009, EC 1.11.1.6). Catalysed by catalase: HPCU_02650, HPCU_04645.
Glycine => L-Serine. 5,10-Methylenetetrahydrofolate + Glycine + H2O <=> Tetrahydrofolate + L-Serine (R00945, EC 2.1.2.1). Catalysed by glycine hydroxymethyltransferase: HPCU_00880.
Acetyl phosphate <=> Acetyl-CoA. Acetyl-CoA + Orthophosphate <=> CoA + Acetyl phosphate (R00230, EC 2.3.1.8). Catalysed by phosphate acetyltransferase: HPCU_04770.
Acetate => Acetyl-CoA. ATP + Acetate + CoA <=> AMP + Diphosphate + Acetyl-CoA (R00235, EC 6.2.1.1). Catalysed by acetyl-CoA synthetase: HPCU_02345.
10-Formyltetrahydrofolate => 5,10-Methenyltetrahydrofolate. 5,10-Methenyltetrahydrofolate + H2O <=> 10-Formyltetrahydrofolate + H+ (R01655, EC 3.5.4.9). Catalysed by methylenetetrahydrofolate dehydrogenase (NADP+) / methenyltetrahydrofolate cyclohydrolase: HPCU_03150.
5,10-Methenyltetrahydrofolate => 5,10-Methylenetetrahydrofolate. 5,10-Methylenetetrahydrofolate + NADP+ <=> 5,10-Methenyltetrahydrofolate + NADPH (R01220, EC 1.5.1.5). Catalysed by methylenetetrahydrofolate dehydrogenase (NADP+) / methenyltetrahydrofolate cyclohydrolase: HPCU_03150.
D-Ribose 5-phosphate <=> 5-Phospho-alpha-D-ribose 1-diphosphate. ATP + D-Ribose 5-phosphate <=> AMP + 5-Phospho-alpha-D-ribose 1-diphosphate (R01049, EC 2.7.6.1). Catalysed by ribose-phosphate pyrophosphokinase: HPCU_03955.
(Z)-But-2-ene-1,2,3-tricarboxylate <=> (2S,3R)-3-Hydroxybutane-1,2,3-tricarboxylate. (2S,3R)-3-Hydroxybutane-1,2,3-tricarboxylate <=> (Z)-But-2-ene-1,2,3-tricarboxylate + H2O (R04425, EC 4.2.1.99). Catalysed by aconitate hydratase 2 / 2-methylisocitrate dehydratase: HPCU_04140.
alpha-D-Glucose 6-phosphate <=> beta-D-Fructose 6-phosphate (R02740, EC 5.3.1.9). Catalysed by glucose-6-phosphate isomerase: pgi.
L-Serine => Ammonia + Pyruvate. L-Serine <=> Pyruvate + Ammonia (R00220, EC 4.3.1.17). Catalysed by L-serine dehydratase: HPCU_00615.
Formamide => Formate + Ammonia. Formamide + H2O <=> Formate + Ammonia (R00524, EC 3.5.1.49). Catalysed by formamidase: amiF (HPCU_06295).

## Modules complete in this genome
Cysteine biosynthesis, serine => cysteine (M00021)
Citrate cycle, first carbon oxidation, oxaloacetate => 2-oxoglutarate (M00010)
PRPP biosynthesis, ribose-5P => PRPP (M00005)
Pentose phosphate pathway, non-oxidative phase, fructose-6P => ribose-5P (M00007)
Entner-Doudoroff pathway, glucose-6P => glyceraldehyde-3P + pyruvate (M00008)
Pyruvate oxidation, pyruvate => acetyl-CoA (M00307)
